One subsystem of Rhodosporidium toruloides-GEM_v1.3.0 (ranaabarghout/kinGEMs), a genome-scale metabolic model of Rhodotorula toruloides NP11: 1567 reactions and 129 genes (part 7 of 8).
The model file names no subsystems; reactions are grouped by the subsystem or pathway that their identifiers have in BiGG, VMH, KEGG or MetaCyc, so a group may be only a fragment of its pathway.

1248. Zinc transporter YKE4
   Zn(2+) [mitochondrion] => Zn(2+) [vacuole]
   Genes: RHTO_01536 or RHTO_06491
   Note: Included by getModelFromHomology

1249. r_4195_reverse
   Zn(2+) [vacuole] => Zn(2+) [mitochondrion]
   Genes: RHTO_01536 or RHTO_06491

1250. Broad-range acid phosphatase DET1 (EC 3.1.3.-) (Decreased ergosterol transport protein 1)
   ATP [cytoplasm] + H2O [cytoplasm] + sterols [extracellular] => ADP [cytoplasm] + H+ [cytoplasm] + phosphate [cytoplasm] + sterols [cytoplasm]
   Genes: RHTO_00266 or RHTO_01377 or RHTO_04120
   Note: Included by getModelFromHomology

1251. r_4225_reverse
   ADP [cytoplasm] + H+ [cytoplasm] + phosphate [cytoplasm] + sterols [cytoplasm] => ATP [cytoplasm] + H2O [cytoplasm] + sterols [extracellular]
   Genes: RHTO_00266 or RHTO_01377 or RHTO_04120

1252. Anion/proton exchange transporter GEF1 (CLC protein GEF1) (ClC-A) (ClC-Y1) (Voltage-gated chloride channel) [Cleaved into: GEF1 N-terminal; GEF1 C-terminal]
   chloride [Golgi] => chloride [cytoplasm]
   Genes: RHTO_05428
   Note: Included by getModelFromHomology

1253. r_4263_reverse
   chloride [cytoplasm] => chloride [Golgi]
   Genes: RHTO_05428

1254. Magnesium transporter MRS2, mitochondrial (RNA-splicing protein MRS2)
   Mg(2+) [cytoplasm] => Mg(2+) [mitochondrion]
   Genes: RHTO_01650 or RHTO_02485
   Note: Included by getModelFromHomology

1255. r_4327_reverse
   Mg(2+) [mitochondrion] => Mg(2+) [cytoplasm]
   Genes: RHTO_01650 or RHTO_02485

1256. Iron-sulfur clusters transporter ATM1, mitochondrial
   ATP [mitochondrion] + H2O [mitochondrion] + porphyrin [mitochondrion] => ADP [mitochondrion] + H+ [mitochondrion] + phosphate [mitochondrion] + porphyrin [cytoplasm]
   Genes: RHTO_02395
   Note: Included by getModelFromHomology

1257. r_4337_reverse
   ADP [mitochondrion] + H+ [mitochondrion] + phosphate [mitochondrion] + porphyrin [cytoplasm] => ATP [mitochondrion] + H2O [mitochondrion] + porphyrin [mitochondrion]
   Genes: RHTO_02395

1258. 1-monoglyceride (16:0) transport, ER membrane-lipid particle
   1-monoglyceride (16:0) [endoplasmic reticulum membrane] => 1-monoglyceride (16:0) [lipid particle]

1259. t_0570_reverse
   1-monoglyceride (16:0) [lipid particle] => 1-monoglyceride (16:0) [endoplasmic reticulum membrane]

1260. 1-monoglyceride (16:0) transport, ER membrane-vacuolar membrane
   1-monoglyceride (16:0) [endoplasmic reticulum membrane] => 1-monoglyceride (16:0) [vacuolar membrane]

1261. t_0572_reverse
   1-monoglyceride (16:0) [vacuolar membrane] => 1-monoglyceride (16:0) [endoplasmic reticulum membrane]

1262. 1-monoglyceride (16:0) [endoplasmic reticulum membrane] SLIME rxn
   1-monoglyceride (16:0) [endoplasmic reticulum membrane] => 0.3305 1-monoglyceride backbone [lipid particle] + 0.25642 C16:0 chain [cytoplasm]

1263. 1-monoglyceride (18:0) transport, ER membrane-lipid particle
   1-monoglyceride (18:0) [endoplasmic reticulum membrane] => 1-monoglyceride (18:0) [lipid particle]

1264. t_0571_reverse
   1-monoglyceride (18:0) [lipid particle] => 1-monoglyceride (18:0) [endoplasmic reticulum membrane]

1265. 1-monoglyceride (18:0) transport, ER membrane-vacuolar membrane
   1-monoglyceride (18:0) [endoplasmic reticulum membrane] => 1-monoglyceride (18:0) [vacuolar membrane]

1266. t_0573_reverse
   1-monoglyceride (18:0) [vacuolar membrane] => 1-monoglyceride (18:0) [endoplasmic reticulum membrane]

1267. 1-monoglyceride (18:0) [endoplasmic reticulum membrane] SLIME rxn
   1-monoglyceride (18:0) [endoplasmic reticulum membrane] => 0.35856 1-monoglyceride backbone [lipid particle] + 0.28448 C18:0 chain [cytoplasm]

1268. 1-phosphatidyl-1D-myo-inositol (1-16:0, 2-18:2) transport, ER membrane-cytoplasm
   1-phosphatidyl-1D-myo-inositol (1-16:0, 2-18:2) [endoplasmic reticulum membrane] => 1-phosphatidyl-1D-myo-inositol (1-16:0, 2-18:2) [cytoplasm]

1269. t_0575_reverse
   1-phosphatidyl-1D-myo-inositol (1-16:0, 2-18:2) [cytoplasm] => 1-phosphatidyl-1D-myo-inositol (1-16:0, 2-18:2) [endoplasmic reticulum membrane]

1270. 1-phosphatidyl-1D-myo-inositol (1-16:0, 2-18:2) transport, ER membrane-cell envelope
   1-phosphatidyl-1D-myo-inositol (1-16:0, 2-18:2) [endoplasmic reticulum membrane] => 1-phosphatidyl-1D-myo-inositol (1-16:0, 2-18:2) [cell envelope]

1271. t_0581_reverse
   1-phosphatidyl-1D-myo-inositol (1-16:0, 2-18:2) [cell envelope] => 1-phosphatidyl-1D-myo-inositol (1-16:0, 2-18:2) [endoplasmic reticulum membrane]

1272. 1-phosphatidyl-1D-myo-inositol (1-16:0, 2-18:2) transport, ER membrane-Golgi membrane
   1-phosphatidyl-1D-myo-inositol (1-16:0, 2-18:2) [endoplasmic reticulum membrane] => 1-phosphatidyl-1D-myo-inositol (1-16:0, 2-18:2) [Golgi membrane]

1273. t_0587_reverse
   1-phosphatidyl-1D-myo-inositol (1-16:0, 2-18:2) [Golgi membrane] => 1-phosphatidyl-1D-myo-inositol (1-16:0, 2-18:2) [endoplasmic reticulum membrane]

1274. 1-phosphatidyl-1D-myo-inositol (1-16:0, 2-18:2) transport, ER membrane-nucleus
   1-phosphatidyl-1D-myo-inositol (1-16:0, 2-18:2) [endoplasmic reticulum membrane] => 1-phosphatidyl-1D-myo-inositol (1-16:0, 2-18:2) [nucleus]

1275. t_0593_reverse
   1-phosphatidyl-1D-myo-inositol (1-16:0, 2-18:2) [nucleus] => 1-phosphatidyl-1D-myo-inositol (1-16:0, 2-18:2) [endoplasmic reticulum membrane]

1276. 1-phosphatidyl-1D-myo-inositol (1-16:0, 2-18:2) transport, ER membrane-vacuolar membrane
   1-phosphatidyl-1D-myo-inositol (1-16:0, 2-18:2) [endoplasmic reticulum membrane] => 1-phosphatidyl-1D-myo-inositol (1-16:0, 2-18:2) [vacuolar membrane]

1277. t_0599_reverse
   1-phosphatidyl-1D-myo-inositol (1-16:0, 2-18:2) [vacuolar membrane] => 1-phosphatidyl-1D-myo-inositol (1-16:0, 2-18:2) [endoplasmic reticulum membrane]

1278. 1-phosphatidyl-1D-myo-inositol (1-16:0, 2-18:2) [endoplasmic reticulum membrane] SLIME rxn
   1-phosphatidyl-1D-myo-inositol (1-16:0, 2-18:2) [endoplasmic reticulum membrane] => 0.28044 C18:2 chain [cytoplasm] + 0.83504 1-phosphatidyl-1D-myo-inositol backbone [cytoplasm] + 0.25642 C16:0 chain [cytoplasm]

1279. 1-phosphatidyl-1D-myo-inositol (1-16:0, 2-18:3) transport, ER membrane-cytoplasm
   1-phosphatidyl-1D-myo-inositol (1-16:0, 2-18:3) [endoplasmic reticulum membrane] => 1-phosphatidyl-1D-myo-inositol (1-16:0, 2-18:3) [cytoplasm]

1280. t_0576_reverse
   1-phosphatidyl-1D-myo-inositol (1-16:0, 2-18:3) [cytoplasm] => 1-phosphatidyl-1D-myo-inositol (1-16:0, 2-18:3) [endoplasmic reticulum membrane]

1281. 1-phosphatidyl-1D-myo-inositol (1-16:0, 2-18:3) transport, ER membrane-cell envelope
   1-phosphatidyl-1D-myo-inositol (1-16:0, 2-18:3) [endoplasmic reticulum membrane] => 1-phosphatidyl-1D-myo-inositol (1-16:0, 2-18:3) [cell envelope]

1282. t_0582_reverse
   1-phosphatidyl-1D-myo-inositol (1-16:0, 2-18:3) [cell envelope] => 1-phosphatidyl-1D-myo-inositol (1-16:0, 2-18:3) [endoplasmic reticulum membrane]

1283. 1-phosphatidyl-1D-myo-inositol (1-16:0, 2-18:3) transport, ER membrane-Golgi membrane
   1-phosphatidyl-1D-myo-inositol (1-16:0, 2-18:3) [endoplasmic reticulum membrane] => 1-phosphatidyl-1D-myo-inositol (1-16:0, 2-18:3) [Golgi membrane]

1284. t_0588_reverse
   1-phosphatidyl-1D-myo-inositol (1-16:0, 2-18:3) [Golgi membrane] => 1-phosphatidyl-1D-myo-inositol (1-16:0, 2-18:3) [endoplasmic reticulum membrane]

1285. 1-phosphatidyl-1D-myo-inositol (1-16:0, 2-18:3) transport, ER membrane-nucleus
   1-phosphatidyl-1D-myo-inositol (1-16:0, 2-18:3) [endoplasmic reticulum membrane] => 1-phosphatidyl-1D-myo-inositol (1-16:0, 2-18:3) [nucleus]

1286. t_0594_reverse
   1-phosphatidyl-1D-myo-inositol (1-16:0, 2-18:3) [nucleus] => 1-phosphatidyl-1D-myo-inositol (1-16:0, 2-18:3) [endoplasmic reticulum membrane]

1287. 1-phosphatidyl-1D-myo-inositol (1-16:0, 2-18:3) transport, ER membrane-vacuolar membrane
   1-phosphatidyl-1D-myo-inositol (1-16:0, 2-18:3) [endoplasmic reticulum membrane] => 1-phosphatidyl-1D-myo-inositol (1-16:0, 2-18:3) [vacuolar membrane]

1288. t_0600_reverse
   1-phosphatidyl-1D-myo-inositol (1-16:0, 2-18:3) [vacuolar membrane] => 1-phosphatidyl-1D-myo-inositol (1-16:0, 2-18:3) [endoplasmic reticulum membrane]

1289. 1-phosphatidyl-1D-myo-inositol (1-16:0, 2-18:3) [endoplasmic reticulum membrane] SLIME rxn
   1-phosphatidyl-1D-myo-inositol (1-16:0, 2-18:3) [endoplasmic reticulum membrane] => 0.27843 C18:3 chain [cytoplasm] + 0.83303 1-phosphatidyl-1D-myo-inositol backbone [cytoplasm] + 0.25642 C16:0 chain [cytoplasm]

1290. 1-phosphatidyl-1D-myo-inositol (1-18:0, 2-18:2) transport, ER membrane-cytoplasm
   1-phosphatidyl-1D-myo-inositol (1-18:0, 2-18:2) [endoplasmic reticulum membrane] => 1-phosphatidyl-1D-myo-inositol (1-18:0, 2-18:2) [cytoplasm]

1291. t_0578_reverse
   1-phosphatidyl-1D-myo-inositol (1-18:0, 2-18:2) [cytoplasm] => 1-phosphatidyl-1D-myo-inositol (1-18:0, 2-18:2) [endoplasmic reticulum membrane]

1292. 1-phosphatidyl-1D-myo-inositol (1-18:0, 2-18:2) transport, ER membrane-cell envelope
   1-phosphatidyl-1D-myo-inositol (1-18:0, 2-18:2) [endoplasmic reticulum membrane] => 1-phosphatidyl-1D-myo-inositol (1-18:0, 2-18:2) [cell envelope]

1293. t_0584_reverse
   1-phosphatidyl-1D-myo-inositol (1-18:0, 2-18:2) [cell envelope] => 1-phosphatidyl-1D-myo-inositol (1-18:0, 2-18:2) [endoplasmic reticulum membrane]

1294. 1-phosphatidyl-1D-myo-inositol (1-18:0, 2-18:2) transport, ER membrane-Golgi membrane
   1-phosphatidyl-1D-myo-inositol (1-18:0, 2-18:2) [endoplasmic reticulum membrane] => 1-phosphatidyl-1D-myo-inositol (1-18:0, 2-18:2) [Golgi membrane]

1295. t_0590_reverse
   1-phosphatidyl-1D-myo-inositol (1-18:0, 2-18:2) [Golgi membrane] => 1-phosphatidyl-1D-myo-inositol (1-18:0, 2-18:2) [endoplasmic reticulum membrane]

1296. 1-phosphatidyl-1D-myo-inositol (1-18:0, 2-18:2) transport, ER membrane-nucleus
   1-phosphatidyl-1D-myo-inositol (1-18:0, 2-18:2) [endoplasmic reticulum membrane] => 1-phosphatidyl-1D-myo-inositol (1-18:0, 2-18:2) [nucleus]

1297. t_0596_reverse
   1-phosphatidyl-1D-myo-inositol (1-18:0, 2-18:2) [nucleus] => 1-phosphatidyl-1D-myo-inositol (1-18:0, 2-18:2) [endoplasmic reticulum membrane]

1298. 1-phosphatidyl-1D-myo-inositol (1-18:0, 2-18:2) transport, ER membrane-vacuolar membrane
   1-phosphatidyl-1D-myo-inositol (1-18:0, 2-18:2) [endoplasmic reticulum membrane] => 1-phosphatidyl-1D-myo-inositol (1-18:0, 2-18:2) [vacuolar membrane]

1299. t_0602_reverse
   1-phosphatidyl-1D-myo-inositol (1-18:0, 2-18:2) [vacuolar membrane] => 1-phosphatidyl-1D-myo-inositol (1-18:0, 2-18:2) [endoplasmic reticulum membrane]

1300. 1-phosphatidyl-1D-myo-inositol (1-18:0, 2-18:2) [endoplasmic reticulum membrane] SLIME rxn
   1-phosphatidyl-1D-myo-inositol (1-18:0, 2-18:2) [endoplasmic reticulum membrane] => 0.28044 C18:2 chain [cytoplasm] + 0.8631 1-phosphatidyl-1D-myo-inositol backbone [cytoplasm] + 0.28448 C18:0 chain [cytoplasm]

1301. 1-phosphatidyl-1D-myo-inositol (1-18:0, 2-18:3) transport, ER membrane-cytoplasm
   1-phosphatidyl-1D-myo-inositol (1-18:0, 2-18:3) [endoplasmic reticulum membrane] => 1-phosphatidyl-1D-myo-inositol (1-18:0, 2-18:3) [cytoplasm]

1302. t_0579_reverse
   1-phosphatidyl-1D-myo-inositol (1-18:0, 2-18:3) [cytoplasm] => 1-phosphatidyl-1D-myo-inositol (1-18:0, 2-18:3) [endoplasmic reticulum membrane]

1303. 1-phosphatidyl-1D-myo-inositol (1-18:0, 2-18:3) transport, ER membrane-cell envelope
   1-phosphatidyl-1D-myo-inositol (1-18:0, 2-18:3) [endoplasmic reticulum membrane] => 1-phosphatidyl-1D-myo-inositol (1-18:0, 2-18:3) [cell envelope]

1304. t_0585_reverse
   1-phosphatidyl-1D-myo-inositol (1-18:0, 2-18:3) [cell envelope] => 1-phosphatidyl-1D-myo-inositol (1-18:0, 2-18:3) [endoplasmic reticulum membrane]

1305. 1-phosphatidyl-1D-myo-inositol (1-18:0, 2-18:3) transport, ER membrane-Golgi membrane
   1-phosphatidyl-1D-myo-inositol (1-18:0, 2-18:3) [endoplasmic reticulum membrane] => 1-phosphatidyl-1D-myo-inositol (1-18:0, 2-18:3) [Golgi membrane]

1306. t_0591_reverse
   1-phosphatidyl-1D-myo-inositol (1-18:0, 2-18:3) [Golgi membrane] => 1-phosphatidyl-1D-myo-inositol (1-18:0, 2-18:3) [endoplasmic reticulum membrane]

1307. 1-phosphatidyl-1D-myo-inositol (1-18:0, 2-18:3) transport, ER membrane-nucleus
   1-phosphatidyl-1D-myo-inositol (1-18:0, 2-18:3) [endoplasmic reticulum membrane] => 1-phosphatidyl-1D-myo-inositol (1-18:0, 2-18:3) [nucleus]

1308. t_0597_reverse
   1-phosphatidyl-1D-myo-inositol (1-18:0, 2-18:3) [nucleus] => 1-phosphatidyl-1D-myo-inositol (1-18:0, 2-18:3) [endoplasmic reticulum membrane]

1309. 1-phosphatidyl-1D-myo-inositol (1-18:0, 2-18:3) transport, ER membrane-vacuolar membrane
   1-phosphatidyl-1D-myo-inositol (1-18:0, 2-18:3) [endoplasmic reticulum membrane] => 1-phosphatidyl-1D-myo-inositol (1-18:0, 2-18:3) [vacuolar membrane]

1310. t_0603_reverse
   1-phosphatidyl-1D-myo-inositol (1-18:0, 2-18:3) [vacuolar membrane] => 1-phosphatidyl-1D-myo-inositol (1-18:0, 2-18:3) [endoplasmic reticulum membrane]

1311. 1-phosphatidyl-1D-myo-inositol (1-18:0, 2-18:3) [endoplasmic reticulum membrane] SLIME rxn
   1-phosphatidyl-1D-myo-inositol (1-18:0, 2-18:3) [endoplasmic reticulum membrane] => 0.27843 C18:3 chain [cytoplasm] + 0.86109 1-phosphatidyl-1D-myo-inositol backbone [cytoplasm] + 0.28448 C18:0 chain [cytoplasm]

1312. 1-phosphatidyl-1D-myo-inositol 3,5-bisphosphate (1-16:0, 2-18:2) transport, vacuolar membrane-cytoplasm
   1-phosphatidyl-1D-myo-inositol 3,5-bisphosphate (1-16:0, 2-18:2) [vacuolar membrane] => 1-phosphatidyl-1D-myo-inositol 3,5-bisphosphate (1-16:0, 2-18:2) [cytoplasm]

1313. t_0605_reverse
   1-phosphatidyl-1D-myo-inositol 3,5-bisphosphate (1-16:0, 2-18:2) [cytoplasm] => 1-phosphatidyl-1D-myo-inositol 3,5-bisphosphate (1-16:0, 2-18:2) [vacuolar membrane]

1314. 1-phosphatidyl-1D-myo-inositol 3,5-bisphosphate (1-16:0, 2-18:2) transport, vacuolar membrane-cell envelope
   1-phosphatidyl-1D-myo-inositol 3,5-bisphosphate (1-16:0, 2-18:2) [vacuolar membrane] => 1-phosphatidyl-1D-myo-inositol 3,5-bisphosphate (1-16:0, 2-18:2) [cell envelope]

1315. t_0611_reverse
   1-phosphatidyl-1D-myo-inositol 3,5-bisphosphate (1-16:0, 2-18:2) [cell envelope] => 1-phosphatidyl-1D-myo-inositol 3,5-bisphosphate (1-16:0, 2-18:2) [vacuolar membrane]

1316. 1-phosphatidyl-1D-myo-inositol 3,5-bisphosphate (1-16:0, 2-18:3) transport, vacuolar membrane-cytoplasm
   1-phosphatidyl-1D-myo-inositol 3,5-bisphosphate (1-16:0, 2-18:3) [vacuolar membrane] => 1-phosphatidyl-1D-myo-inositol 3,5-bisphosphate (1-16:0, 2-18:3) [cytoplasm]

1317. t_0606_reverse
   1-phosphatidyl-1D-myo-inositol 3,5-bisphosphate (1-16:0, 2-18:3) [cytoplasm] => 1-phosphatidyl-1D-myo-inositol 3,5-bisphosphate (1-16:0, 2-18:3) [vacuolar membrane]

1318. 1-phosphatidyl-1D-myo-inositol 3,5-bisphosphate (1-16:0, 2-18:3) transport, vacuolar membrane-cell envelope
   1-phosphatidyl-1D-myo-inositol 3,5-bisphosphate (1-16:0, 2-18:3) [vacuolar membrane] => 1-phosphatidyl-1D-myo-inositol 3,5-bisphosphate (1-16:0, 2-18:3) [cell envelope]

1319. t_0612_reverse
   1-phosphatidyl-1D-myo-inositol 3,5-bisphosphate (1-16:0, 2-18:3) [cell envelope] => 1-phosphatidyl-1D-myo-inositol 3,5-bisphosphate (1-16:0, 2-18:3) [vacuolar membrane]

1320. 1-phosphatidyl-1D-myo-inositol 3,5-bisphosphate (1-18:0, 2-18:2) transport, vacuolar membrane-cytoplasm
   1-phosphatidyl-1D-myo-inositol 3,5-bisphosphate (1-18:0, 2-18:2) [vacuolar membrane] => 1-phosphatidyl-1D-myo-inositol 3,5-bisphosphate (1-18:0, 2-18:2) [cytoplasm]

1321. t_0608_reverse
   1-phosphatidyl-1D-myo-inositol 3,5-bisphosphate (1-18:0, 2-18:2) [cytoplasm] => 1-phosphatidyl-1D-myo-inositol 3,5-bisphosphate (1-18:0, 2-18:2) [vacuolar membrane]

1322. 1-phosphatidyl-1D-myo-inositol 3,5-bisphosphate (1-18:0, 2-18:2) transport, vacuolar membrane-cell envelope
   1-phosphatidyl-1D-myo-inositol 3,5-bisphosphate (1-18:0, 2-18:2) [vacuolar membrane] => 1-phosphatidyl-1D-myo-inositol 3,5-bisphosphate (1-18:0, 2-18:2) [cell envelope]

1323. t_0614_reverse
   1-phosphatidyl-1D-myo-inositol 3,5-bisphosphate (1-18:0, 2-18:2) [cell envelope] => 1-phosphatidyl-1D-myo-inositol 3,5-bisphosphate (1-18:0, 2-18:2) [vacuolar membrane]

1324. 1-phosphatidyl-1D-myo-inositol 3,5-bisphosphate (1-18:0, 2-18:3) transport, vacuolar membrane-cytoplasm
   1-phosphatidyl-1D-myo-inositol 3,5-bisphosphate (1-18:0, 2-18:3) [vacuolar membrane] => 1-phosphatidyl-1D-myo-inositol 3,5-bisphosphate (1-18:0, 2-18:3) [cytoplasm]

1325. t_0609_reverse
   1-phosphatidyl-1D-myo-inositol 3,5-bisphosphate (1-18:0, 2-18:3) [cytoplasm] => 1-phosphatidyl-1D-myo-inositol 3,5-bisphosphate (1-18:0, 2-18:3) [vacuolar membrane]

1326. 1-phosphatidyl-1D-myo-inositol 3,5-bisphosphate (1-18:0, 2-18:3) transport, vacuolar membrane-cell envelope
   1-phosphatidyl-1D-myo-inositol 3,5-bisphosphate (1-18:0, 2-18:3) [vacuolar membrane] => 1-phosphatidyl-1D-myo-inositol 3,5-bisphosphate (1-18:0, 2-18:3) [cell envelope]

1327. t_0615_reverse
   1-phosphatidyl-1D-myo-inositol 3,5-bisphosphate (1-18:0, 2-18:3) [cell envelope] => 1-phosphatidyl-1D-myo-inositol 3,5-bisphosphate (1-18:0, 2-18:3) [vacuolar membrane]

1328. 1-phosphatidyl-1D-myo-inositol 3-phosphate (1-16:0, 2-18:2) transport, vacuolar membrane-endoplasmic reticulum membrane
   1-phosphatidyl-1D-myo-inositol 3-phosphate (1-16:0, 2-18:2) [vacuolar membrane] => 1-phosphatidyl-1D-myo-inositol 3-phosphate (1-16:0, 2-18:2) [endoplasmic reticulum membrane]

1329. t_0617_reverse
   1-phosphatidyl-1D-myo-inositol 3-phosphate (1-16:0, 2-18:2) [endoplasmic reticulum membrane] => 1-phosphatidyl-1D-myo-inositol 3-phosphate (1-16:0, 2-18:2) [vacuolar membrane]

1330. 1-phosphatidyl-1D-myo-inositol 3-phosphate (1-16:0, 2-18:2) transport, vacuolar membrane-Golgi membrane
   1-phosphatidyl-1D-myo-inositol 3-phosphate (1-16:0, 2-18:2) [vacuolar membrane] => 1-phosphatidyl-1D-myo-inositol 3-phosphate (1-16:0, 2-18:2) [Golgi membrane]

1331. t_0623_reverse
   1-phosphatidyl-1D-myo-inositol 3-phosphate (1-16:0, 2-18:2) [Golgi membrane] => 1-phosphatidyl-1D-myo-inositol 3-phosphate (1-16:0, 2-18:2) [vacuolar membrane]

1332. 1-phosphatidyl-1D-myo-inositol 3-phosphate (1-16:0, 2-18:3) transport, vacuolar membrane-endoplasmic reticulum membrane
   1-phosphatidyl-1D-myo-inositol 3-phosphate (1-16:0, 2-18:3) [vacuolar membrane] => 1-phosphatidyl-1D-myo-inositol 3-phosphate (1-16:0, 2-18:3) [endoplasmic reticulum membrane]

1333. t_0618_reverse
   1-phosphatidyl-1D-myo-inositol 3-phosphate (1-16:0, 2-18:3) [endoplasmic reticulum membrane] => 1-phosphatidyl-1D-myo-inositol 3-phosphate (1-16:0, 2-18:3) [vacuolar membrane]

1334. 1-phosphatidyl-1D-myo-inositol 3-phosphate (1-16:0, 2-18:3) transport, vacuolar membrane-Golgi membrane
   1-phosphatidyl-1D-myo-inositol 3-phosphate (1-16:0, 2-18:3) [vacuolar membrane] => 1-phosphatidyl-1D-myo-inositol 3-phosphate (1-16:0, 2-18:3) [Golgi membrane]

1335. t_0624_reverse
   1-phosphatidyl-1D-myo-inositol 3-phosphate (1-16:0, 2-18:3) [Golgi membrane] => 1-phosphatidyl-1D-myo-inositol 3-phosphate (1-16:0, 2-18:3) [vacuolar membrane]

1336. 1-phosphatidyl-1D-myo-inositol 3-phosphate (1-18:0, 2-18:2) transport, vacuolar membrane-endoplasmic reticulum membrane
   1-phosphatidyl-1D-myo-inositol 3-phosphate (1-18:0, 2-18:2) [vacuolar membrane] => 1-phosphatidyl-1D-myo-inositol 3-phosphate (1-18:0, 2-18:2) [endoplasmic reticulum membrane]

1337. t_0620_reverse
   1-phosphatidyl-1D-myo-inositol 3-phosphate (1-18:0, 2-18:2) [endoplasmic reticulum membrane] => 1-phosphatidyl-1D-myo-inositol 3-phosphate (1-18:0, 2-18:2) [vacuolar membrane]

1338. 1-phosphatidyl-1D-myo-inositol 3-phosphate (1-18:0, 2-18:2) transport, vacuolar membrane-Golgi membrane
   1-phosphatidyl-1D-myo-inositol 3-phosphate (1-18:0, 2-18:2) [vacuolar membrane] => 1-phosphatidyl-1D-myo-inositol 3-phosphate (1-18:0, 2-18:2) [Golgi membrane]

1339. t_0626_reverse
   1-phosphatidyl-1D-myo-inositol 3-phosphate (1-18:0, 2-18:2) [Golgi membrane] => 1-phosphatidyl-1D-myo-inositol 3-phosphate (1-18:0, 2-18:2) [vacuolar membrane]

1340. 1-phosphatidyl-1D-myo-inositol 3-phosphate (1-18:0, 2-18:3) transport, vacuolar membrane-endoplasmic reticulum membrane
   1-phosphatidyl-1D-myo-inositol 3-phosphate (1-18:0, 2-18:3) [vacuolar membrane] => 1-phosphatidyl-1D-myo-inositol 3-phosphate (1-18:0, 2-18:3) [endoplasmic reticulum membrane]

1341. t_0621_reverse
   1-phosphatidyl-1D-myo-inositol 3-phosphate (1-18:0, 2-18:3) [endoplasmic reticulum membrane] => 1-phosphatidyl-1D-myo-inositol 3-phosphate (1-18:0, 2-18:3) [vacuolar membrane]

1342. 1-phosphatidyl-1D-myo-inositol 3-phosphate (1-18:0, 2-18:3) transport, vacuolar membrane-Golgi membrane
   1-phosphatidyl-1D-myo-inositol 3-phosphate (1-18:0, 2-18:3) [vacuolar membrane] => 1-phosphatidyl-1D-myo-inositol 3-phosphate (1-18:0, 2-18:3) [Golgi membrane]

1343. t_0627_reverse
   1-phosphatidyl-1D-myo-inositol 3-phosphate (1-18:0, 2-18:3) [Golgi membrane] => 1-phosphatidyl-1D-myo-inositol 3-phosphate (1-18:0, 2-18:3) [vacuolar membrane]

1344. 1-phosphatidyl-1D-myo-inositol 4,5-bisphosphate (1-16:0, 2-18:1) transport, cytoplasm-cell envelope
   1-phosphatidyl-1D-myo-inositol 4,5-bisphosphate (1-16:0, 2-18:1) [cytoplasm] => 1-phosphatidyl-1D-myo-inositol 4,5-bisphosphate (1-16:0, 2-18:1) [cell envelope]

1345. t_0628_reverse
   1-phosphatidyl-1D-myo-inositol 4,5-bisphosphate (1-16:0, 2-18:1) [cell envelope] => 1-phosphatidyl-1D-myo-inositol 4,5-bisphosphate (1-16:0, 2-18:1) [cytoplasm]

1346. 1-phosphatidyl-1D-myo-inositol 4,5-bisphosphate (1-16:0, 2-18:1) transport, cytoplasm-endoplasmic reticulum membrane
   1-phosphatidyl-1D-myo-inositol 4,5-bisphosphate (1-16:0, 2-18:1) [cytoplasm] => 1-phosphatidyl-1D-myo-inositol 4,5-bisphosphate (1-16:0, 2-18:1) [endoplasmic reticulum membrane]

1347. t_0634_reverse
   1-phosphatidyl-1D-myo-inositol 4,5-bisphosphate (1-16:0, 2-18:1) [endoplasmic reticulum membrane] => 1-phosphatidyl-1D-myo-inositol 4,5-bisphosphate (1-16:0, 2-18:1) [cytoplasm]

1348. 1-phosphatidyl-1D-myo-inositol 4,5-bisphosphate (1-16:0, 2-18:1) transport, cytoplasm-nucleus
   1-phosphatidyl-1D-myo-inositol 4,5-bisphosphate (1-16:0, 2-18:1) [cytoplasm] => 1-phosphatidyl-1D-myo-inositol 4,5-bisphosphate (1-16:0, 2-18:1) [nucleus]

1349. t_0640_reverse
   1-phosphatidyl-1D-myo-inositol 4,5-bisphosphate (1-16:0, 2-18:1) [nucleus] => 1-phosphatidyl-1D-myo-inositol 4,5-bisphosphate (1-16:0, 2-18:1) [cytoplasm]

1350. 1-phosphatidyl-1D-myo-inositol 4,5-bisphosphate (1-16:0, 2-18:2) transport, cytoplasm-cell envelope
   1-phosphatidyl-1D-myo-inositol 4,5-bisphosphate (1-16:0, 2-18:2) [cytoplasm] => 1-phosphatidyl-1D-myo-inositol 4,5-bisphosphate (1-16:0, 2-18:2) [cell envelope]

1351. t_0629_reverse
   1-phosphatidyl-1D-myo-inositol 4,5-bisphosphate (1-16:0, 2-18:2) [cell envelope] => 1-phosphatidyl-1D-myo-inositol 4,5-bisphosphate (1-16:0, 2-18:2) [cytoplasm]

1352. 1-phosphatidyl-1D-myo-inositol 4,5-bisphosphate (1-16:0, 2-18:2) transport, cytoplasm-endoplasmic reticulum membrane
   1-phosphatidyl-1D-myo-inositol 4,5-bisphosphate (1-16:0, 2-18:2) [cytoplasm] => 1-phosphatidyl-1D-myo-inositol 4,5-bisphosphate (1-16:0, 2-18:2) [endoplasmic reticulum membrane]

1353. t_0635_reverse
   1-phosphatidyl-1D-myo-inositol 4,5-bisphosphate (1-16:0, 2-18:2) [endoplasmic reticulum membrane] => 1-phosphatidyl-1D-myo-inositol 4,5-bisphosphate (1-16:0, 2-18:2) [cytoplasm]

1354. 1-phosphatidyl-1D-myo-inositol 4,5-bisphosphate (1-16:0, 2-18:2) transport, cytoplasm-nucleus
   1-phosphatidyl-1D-myo-inositol 4,5-bisphosphate (1-16:0, 2-18:2) [cytoplasm] => 1-phosphatidyl-1D-myo-inositol 4,5-bisphosphate (1-16:0, 2-18:2) [nucleus]

1355. t_0641_reverse
   1-phosphatidyl-1D-myo-inositol 4,5-bisphosphate (1-16:0, 2-18:2) [nucleus] => 1-phosphatidyl-1D-myo-inositol 4,5-bisphosphate (1-16:0, 2-18:2) [cytoplasm]

1356. 1-phosphatidyl-1D-myo-inositol 4,5-bisphosphate (1-16:0, 2-18:3) transport, cytoplasm-cell envelope
   1-phosphatidyl-1D-myo-inositol 4,5-bisphosphate (1-16:0, 2-18:3) [cytoplasm] => 1-phosphatidyl-1D-myo-inositol 4,5-bisphosphate (1-16:0, 2-18:3) [cell envelope]

1357. t_0630_reverse
   1-phosphatidyl-1D-myo-inositol 4,5-bisphosphate (1-16:0, 2-18:3) [cell envelope] => 1-phosphatidyl-1D-myo-inositol 4,5-bisphosphate (1-16:0, 2-18:3) [cytoplasm]

1358. 1-phosphatidyl-1D-myo-inositol 4,5-bisphosphate (1-16:0, 2-18:3) transport, cytoplasm-endoplasmic reticulum membrane
   1-phosphatidyl-1D-myo-inositol 4,5-bisphosphate (1-16:0, 2-18:3) [cytoplasm] => 1-phosphatidyl-1D-myo-inositol 4,5-bisphosphate (1-16:0, 2-18:3) [endoplasmic reticulum membrane]

1359. t_0636_reverse
   1-phosphatidyl-1D-myo-inositol 4,5-bisphosphate (1-16:0, 2-18:3) [endoplasmic reticulum membrane] => 1-phosphatidyl-1D-myo-inositol 4,5-bisphosphate (1-16:0, 2-18:3) [cytoplasm]

1360. 1-phosphatidyl-1D-myo-inositol 4,5-bisphosphate (1-16:0, 2-18:3) transport, cytoplasm-nucleus
   1-phosphatidyl-1D-myo-inositol 4,5-bisphosphate (1-16:0, 2-18:3) [cytoplasm] => 1-phosphatidyl-1D-myo-inositol 4,5-bisphosphate (1-16:0, 2-18:3) [nucleus]

1361. t_0642_reverse
   1-phosphatidyl-1D-myo-inositol 4,5-bisphosphate (1-16:0, 2-18:3) [nucleus] => 1-phosphatidyl-1D-myo-inositol 4,5-bisphosphate (1-16:0, 2-18:3) [cytoplasm]

1362. 1-phosphatidyl-1D-myo-inositol 4,5-bisphosphate (1-18:0, 2-18:1) transport, cytoplasm-cell envelope
   1-phosphatidyl-1D-myo-inositol 4,5-bisphosphate (1-18:0, 2-18:1) [cytoplasm] => 1-phosphatidyl-1D-myo-inositol 4,5-bisphosphate (1-18:0, 2-18:1) [cell envelope]

1363. t_0631_reverse
   1-phosphatidyl-1D-myo-inositol 4,5-bisphosphate (1-18:0, 2-18:1) [cell envelope] => 1-phosphatidyl-1D-myo-inositol 4,5-bisphosphate (1-18:0, 2-18:1) [cytoplasm]

1364. 1-phosphatidyl-1D-myo-inositol 4,5-bisphosphate (1-18:0, 2-18:1) transport, cytoplasm-endoplasmic reticulum membrane
   1-phosphatidyl-1D-myo-inositol 4,5-bisphosphate (1-18:0, 2-18:1) [cytoplasm] => 1-phosphatidyl-1D-myo-inositol 4,5-bisphosphate (1-18:0, 2-18:1) [endoplasmic reticulum membrane]

1365. t_0637_reverse
   1-phosphatidyl-1D-myo-inositol 4,5-bisphosphate (1-18:0, 2-18:1) [endoplasmic reticulum membrane] => 1-phosphatidyl-1D-myo-inositol 4,5-bisphosphate (1-18:0, 2-18:1) [cytoplasm]

1366. 1-phosphatidyl-1D-myo-inositol 4,5-bisphosphate (1-18:0, 2-18:1) transport, cytoplasm-nucleus
   1-phosphatidyl-1D-myo-inositol 4,5-bisphosphate (1-18:0, 2-18:1) [cytoplasm] => 1-phosphatidyl-1D-myo-inositol 4,5-bisphosphate (1-18:0, 2-18:1) [nucleus]

1367. t_0643_reverse
   1-phosphatidyl-1D-myo-inositol 4,5-bisphosphate (1-18:0, 2-18:1) [nucleus] => 1-phosphatidyl-1D-myo-inositol 4,5-bisphosphate (1-18:0, 2-18:1) [cytoplasm]

1368. 1-phosphatidyl-1D-myo-inositol 4,5-bisphosphate (1-18:0, 2-18:2) transport, cytoplasm-cell envelope
   1-phosphatidyl-1D-myo-inositol 4,5-bisphosphate (1-18:0, 2-18:2) [cytoplasm] => 1-phosphatidyl-1D-myo-inositol 4,5-bisphosphate (1-18:0, 2-18:2) [cell envelope]

1369. t_0632_reverse
   1-phosphatidyl-1D-myo-inositol 4,5-bisphosphate (1-18:0, 2-18:2) [cell envelope] => 1-phosphatidyl-1D-myo-inositol 4,5-bisphosphate (1-18:0, 2-18:2) [cytoplasm]

1370. 1-phosphatidyl-1D-myo-inositol 4,5-bisphosphate (1-18:0, 2-18:2) transport, cytoplasm-endoplasmic reticulum membrane
   1-phosphatidyl-1D-myo-inositol 4,5-bisphosphate (1-18:0, 2-18:2) [cytoplasm] => 1-phosphatidyl-1D-myo-inositol 4,5-bisphosphate (1-18:0, 2-18:2) [endoplasmic reticulum membrane]

1371. t_0638_reverse
   1-phosphatidyl-1D-myo-inositol 4,5-bisphosphate (1-18:0, 2-18:2) [endoplasmic reticulum membrane] => 1-phosphatidyl-1D-myo-inositol 4,5-bisphosphate (1-18:0, 2-18:2) [cytoplasm]

1372. 1-phosphatidyl-1D-myo-inositol 4,5-bisphosphate (1-18:0, 2-18:2) transport, cytoplasm-nucleus
   1-phosphatidyl-1D-myo-inositol 4,5-bisphosphate (1-18:0, 2-18:2) [cytoplasm] => 1-phosphatidyl-1D-myo-inositol 4,5-bisphosphate (1-18:0, 2-18:2) [nucleus]

1373. t_0644_reverse
   1-phosphatidyl-1D-myo-inositol 4,5-bisphosphate (1-18:0, 2-18:2) [nucleus] => 1-phosphatidyl-1D-myo-inositol 4,5-bisphosphate (1-18:0, 2-18:2) [cytoplasm]

1374. 1-phosphatidyl-1D-myo-inositol 4,5-bisphosphate (1-18:0, 2-18:3) transport, cytoplasm-cell envelope
   1-phosphatidyl-1D-myo-inositol 4,5-bisphosphate (1-18:0, 2-18:3) [cytoplasm] => 1-phosphatidyl-1D-myo-inositol 4,5-bisphosphate (1-18:0, 2-18:3) [cell envelope]

1375. t_0633_reverse
   1-phosphatidyl-1D-myo-inositol 4,5-bisphosphate (1-18:0, 2-18:3) [cell envelope] => 1-phosphatidyl-1D-myo-inositol 4,5-bisphosphate (1-18:0, 2-18:3) [cytoplasm]

1376. 1-phosphatidyl-1D-myo-inositol 4,5-bisphosphate (1-18:0, 2-18:3) transport, cytoplasm-endoplasmic reticulum membrane
   1-phosphatidyl-1D-myo-inositol 4,5-bisphosphate (1-18:0, 2-18:3) [cytoplasm] => 1-phosphatidyl-1D-myo-inositol 4,5-bisphosphate (1-18:0, 2-18:3) [endoplasmic reticulum membrane]

1377. t_0639_reverse
   1-phosphatidyl-1D-myo-inositol 4,5-bisphosphate (1-18:0, 2-18:3) [endoplasmic reticulum membrane] => 1-phosphatidyl-1D-myo-inositol 4,5-bisphosphate (1-18:0, 2-18:3) [cytoplasm]

1378. 1-phosphatidyl-1D-myo-inositol 4,5-bisphosphate (1-18:0, 2-18:3) transport, cytoplasm-nucleus
   1-phosphatidyl-1D-myo-inositol 4,5-bisphosphate (1-18:0, 2-18:3) [cytoplasm] => 1-phosphatidyl-1D-myo-inositol 4,5-bisphosphate (1-18:0, 2-18:3) [nucleus]

1379. t_0645_reverse
   1-phosphatidyl-1D-myo-inositol 4,5-bisphosphate (1-18:0, 2-18:3) [nucleus] => 1-phosphatidyl-1D-myo-inositol 4,5-bisphosphate (1-18:0, 2-18:3) [cytoplasm]

1380. 1-phosphatidyl-1D-myo-inositol 4-phosphate (1-16:0, 2-18:2) transport, cell envelope-cytoplasm
   1-phosphatidyl-1D-myo-inositol 4-phosphate (1-16:0, 2-18:2) [cell envelope] => 1-phosphatidyl-1D-myo-inositol 4-phosphate (1-16:0, 2-18:2) [cytoplasm]

1381. t_0647_reverse
   1-phosphatidyl-1D-myo-inositol 4-phosphate (1-16:0, 2-18:2) [cytoplasm] => 1-phosphatidyl-1D-myo-inositol 4-phosphate (1-16:0, 2-18:2) [cell envelope]

1382. 1-phosphatidyl-1D-myo-inositol 4-phosphate (1-16:0, 2-18:2) transport, cell envelope-endoplasmic reticulum membrane
   1-phosphatidyl-1D-myo-inositol 4-phosphate (1-16:0, 2-18:2) [cell envelope] => 1-phosphatidyl-1D-myo-inositol 4-phosphate (1-16:0, 2-18:2) [endoplasmic reticulum membrane]

1383. t_0653_reverse
   1-phosphatidyl-1D-myo-inositol 4-phosphate (1-16:0, 2-18:2) [endoplasmic reticulum membrane] => 1-phosphatidyl-1D-myo-inositol 4-phosphate (1-16:0, 2-18:2) [cell envelope]

1384. 1-phosphatidyl-1D-myo-inositol 4-phosphate (1-16:0, 2-18:3) transport, cell envelope-cytoplasm
   1-phosphatidyl-1D-myo-inositol 4-phosphate (1-16:0, 2-18:3) [cell envelope] => 1-phosphatidyl-1D-myo-inositol 4-phosphate (1-16:0, 2-18:3) [cytoplasm]

1385. t_0648_reverse
   1-phosphatidyl-1D-myo-inositol 4-phosphate (1-16:0, 2-18:3) [cytoplasm] => 1-phosphatidyl-1D-myo-inositol 4-phosphate (1-16:0, 2-18:3) [cell envelope]

1386. 1-phosphatidyl-1D-myo-inositol 4-phosphate (1-16:0, 2-18:3) transport, cell envelope-endoplasmic reticulum membrane
   1-phosphatidyl-1D-myo-inositol 4-phosphate (1-16:0, 2-18:3) [cell envelope] => 1-phosphatidyl-1D-myo-inositol 4-phosphate (1-16:0, 2-18:3) [endoplasmic reticulum membrane]

1387. t_0654_reverse
   1-phosphatidyl-1D-myo-inositol 4-phosphate (1-16:0, 2-18:3) [endoplasmic reticulum membrane] => 1-phosphatidyl-1D-myo-inositol 4-phosphate (1-16:0, 2-18:3) [cell envelope]

1388. 1-phosphatidyl-1D-myo-inositol 4-phosphate (1-18:0, 2-18:2) transport, cell envelope-cytoplasm
   1-phosphatidyl-1D-myo-inositol 4-phosphate (1-18:0, 2-18:2) [cell envelope] => 1-phosphatidyl-1D-myo-inositol 4-phosphate (1-18:0, 2-18:2) [cytoplasm]

1389. t_0650_reverse
   1-phosphatidyl-1D-myo-inositol 4-phosphate (1-18:0, 2-18:2) [cytoplasm] => 1-phosphatidyl-1D-myo-inositol 4-phosphate (1-18:0, 2-18:2) [cell envelope]

1390. 1-phosphatidyl-1D-myo-inositol 4-phosphate (1-18:0, 2-18:2) transport, cell envelope-endoplasmic reticulum membrane
   1-phosphatidyl-1D-myo-inositol 4-phosphate (1-18:0, 2-18:2) [cell envelope] => 1-phosphatidyl-1D-myo-inositol 4-phosphate (1-18:0, 2-18:2) [endoplasmic reticulum membrane]

1391. t_0656_reverse
   1-phosphatidyl-1D-myo-inositol 4-phosphate (1-18:0, 2-18:2) [endoplasmic reticulum membrane] => 1-phosphatidyl-1D-myo-inositol 4-phosphate (1-18:0, 2-18:2) [cell envelope]

1392. 1-phosphatidyl-1D-myo-inositol 4-phosphate (1-18:0, 2-18:3) transport, cell envelope-cytoplasm
   1-phosphatidyl-1D-myo-inositol 4-phosphate (1-18:0, 2-18:3) [cell envelope] => 1-phosphatidyl-1D-myo-inositol 4-phosphate (1-18:0, 2-18:3) [cytoplasm]

1393. t_0651_reverse
   1-phosphatidyl-1D-myo-inositol 4-phosphate (1-18:0, 2-18:3) [cytoplasm] => 1-phosphatidyl-1D-myo-inositol 4-phosphate (1-18:0, 2-18:3) [cell envelope]

1394. 1-phosphatidyl-1D-myo-inositol 4-phosphate (1-18:0, 2-18:3) transport, cell envelope-endoplasmic reticulum membrane
   1-phosphatidyl-1D-myo-inositol 4-phosphate (1-18:0, 2-18:3) [cell envelope] => 1-phosphatidyl-1D-myo-inositol 4-phosphate (1-18:0, 2-18:3) [endoplasmic reticulum membrane]

1395. t_0657_reverse
   1-phosphatidyl-1D-myo-inositol 4-phosphate (1-18:0, 2-18:3) [endoplasmic reticulum membrane] => 1-phosphatidyl-1D-myo-inositol 4-phosphate (1-18:0, 2-18:3) [cell envelope]

1396. phosphatidate (1-16:0, 2-18:2) transport, ER membrane-cell envelope
   phosphatidate (1-16:0, 2-18:2) [endoplasmic reticulum membrane] => phosphatidate (1-16:0, 2-18:2) [cell envelope]

1397. t_0695_reverse
   phosphatidate (1-16:0, 2-18:2) [cell envelope] => phosphatidate (1-16:0, 2-18:2) [endoplasmic reticulum membrane]

1398. phosphatidate (1-16:0, 2-18:2) transport, ER membrane-Golgi membrane
   phosphatidate (1-16:0, 2-18:2) [endoplasmic reticulum membrane] => phosphatidate (1-16:0, 2-18:2) [Golgi membrane]

1399. t_0701_reverse
   phosphatidate (1-16:0, 2-18:2) [Golgi membrane] => phosphatidate (1-16:0, 2-18:2) [endoplasmic reticulum membrane]

1400. phosphatidate (1-16:0, 2-18:2) transport, ER membrane-mitochondrial membrane
   phosphatidate (1-16:0, 2-18:2) [endoplasmic reticulum membrane] => phosphatidate (1-16:0, 2-18:2) [mitochondrial membrane]

1401. t_0707_reverse
   phosphatidate (1-16:0, 2-18:2) [mitochondrial membrane] => phosphatidate (1-16:0, 2-18:2) [endoplasmic reticulum membrane]

Subsystem: Transport